AGORA2 Helicobacter pylori HLJHP253: Terpenoid backbone biosynthesis
Organism: Helicobacter pylori HLJHP253
14 reactions and 9 genes.
Reactions are grouped by the subsystem they have in other AGORA2 strains.

- Glyceraldehyde 3-phosphate + H+ + Pyruvate => CO2 + 1-deoxy-D-xylulose 5-phosphate in the cytoplasm. 1-deoxy-D-xylulose 5-phosphate synthase (EC 4.1.3.37), encoded by 1214223.3.632.peg.
- 1-deoxy-D-xylulose 5-phosphate + H+ + NADPH <=> 2-C-methyl-D-erythritol 4-phosphate + NADP+ in the cytoplasm. 1-deoxy-D-xylulose reductoisomerase, reversible (EC 1.1.1.267), encoded by B444_RS0104575 or WP_017284082.1.
- 2-C-methyl-D-erythritol 4-phosphate + CTP + H+ => 4-(cytidine 5-diphospho)-2-C-methyl-D-erythritol + Diphosphate in the cytoplasm. 2-C-methyl-D-erythritol 4-phosphate cytidylyltransferase (EC 2.7.7.60), encoded by B444_RS0103480.
- 4-(cytidine 5-diphospho)-2-C-methyl-D-erythritol + ATP => 2-phospho-4-(cytidine 5-diphospho)-2-C-methyl-D-erythritol + ADP + H+ in the cytoplasm. 4-(cytidine 5-diphospho)-2-C-methyl-D-erythritol kinase (EC 2.7.1.148), encoded by B444_RS0106705.
- 2-phospho-4-(cytidine 5-diphospho)-2-C-methyl-D-erythritol => 2-C-methyl-D-erythritol 2,4-cyclodiphosphate + CMP in the cytoplasm. 2-C-methyl-D-erythritol 2,4-cyclodiphosphate synthase (EC 4.6.1.12), encoded by B444_RS0103480.
- 2-C-methyl-D-erythritol 2,4-cyclodiphosphate + NADH => 1-hydroxy-2-methyl-2-(E)-butenyl 4-diphosphate + H2O + NAD+ in the cytoplasm. 2C-methyl-D-erythritol 2,4 cyclodiphosphate dehydratase (EC 1.17.7.1), encoded by B444_RS0102560.
- 1-hydroxy-2-methyl-2-(E)-butenyl 4-diphosphate + H+ + NADH => Dimethylallyl diphosphate + H2O + NAD+ in the cytoplasm. 1-hydroxy-2-methyl-2-(E)-butenyl 4-diphosphate reductase (dmpp) (EC 1.17.1.2), encoded by B444_RS0107965 or WP_000403560.1.
- 1-hydroxy-2-methyl-2-(E)-butenyl 4-diphosphate + H+ + NADPH <=> Dimethylallyl diphosphate + H2O + NADP+ in the cytoplasm. 4-hydroxy-3-methylbut-2-enyl diphosphate reductase (NADP), reversible (EC 1.17.1.2), encoded by WP_000403560.1 or B444_RS0107965.
- Dimethylallyl diphosphate + Leachianone G <=> Diphosphate + Sophoraflavanone G in the cytoplasm. dimethylallyl-diphosphate:leachianone-G 2-dimethylallyltransferase, encoded by B444_RS0106880.
- 1-hydroxy-2-methyl-2-(E)-butenyl 4-diphosphate + H+ + NADH => H2O + Isopentenyl diphosphate + NAD+ in the cytoplasm. 1-hydroxy-2-methyl-2-(E)-butenyl 4-diphosphate reductase (ipdp) (EC 1.17.1.2), encoded by B444_RS0107965 or WP_000403560.1.
- all-trans-Heptaprenyl diphosphate + Isopentenyl diphosphate => all-trans-Octaprenyl diphosphate + Diphosphate in the cytoplasm. all-trans-Heptaprenyltransferase (EC 2.5.1.90), no gene assigned.
- all-trans-Hexaprenyl diphosphate + Isopentenyl diphosphate => all-trans-Heptaprenyl diphosphate + Diphosphate in the cytoplasm. trans-hexaprenyltranstransferase (EC 2.5.1.30), no gene assigned.
- Farnesyl diphosphate + 3 Isopentenyl diphosphate => all-trans-Hexaprenyl diphosphate + 3 Diphosphate in the cytoplasm. Hexaprenyl-pyrophosphate-synthase (EC 2.5.1.83), no gene assigned.
- 1-hydroxy-2-methyl-2-(E)-butenyl 4-diphosphate + H+ + NADPH => H2O + Isopentenyl diphosphate + NADP+ in the cytoplasm. isopentenyl-diphosphateNAD(P)+ oxidoreductase (EC 1.17.1.2), encoded by WP_000403560.1 or B444_RS0107965.

Genes: B444_RS0106705, B444_RS0107965, WP_000403560.1, B444_RS0104575, WP_017284082.1, 1214223.3.632.peg, B444_RS0106880, B444_RS0102560, B444_RS0103480